Folate Metabolism in an organism or community that the file does not name
Subsystem of SRR9221937.asm1 (Gibbons-Lab/2021_microbiome_course_data), a genome-scale metabolic model of an organism or community that the file does not name. It holds 16 reactions and 16 genes.
The model file names no subsystems; reactions are grouped by the subsystem or pathway that their identifiers have in BiGG, VMH, KEGG or MetaCyc, so a group may be only a fragment of its pathway.

- 2-Amino-4-hydroxy-6-(erythro-1,2,3-trihydroxypropyl)dihydropteridine triphosphate + 3 H2O -> Dihydroneopterin + 2 H+ + 3 Phosphate in the cytosol. Alkaline phosphatase  Dihydroneopterin (EC 3.1.3.1), encoded by k141_248_29.
- Folate + NADPH + H+ -> 7,8-Dihydrofolate + NADP+ in the cytosol. Folate reductase (EC 1.5.1.3), encoded by k141_150_5.
- 5-Formiminotetrahydrofolate + 2 H+ -> 5,10-Methenyltetrahydrofolate + Ammonium in the cytosol. Formimidoyltransferase cyclodeaminase reversible (EC 4.3.1.4), encoded by k141_35_50.
- H2O + 5,10-Methenyltetrahydrofolate <-> 10-Formyltetrahydrofolate + H+ in the cytosol. Methenyltetrahydrofolate cyclohydrolase (EC 1.5.1.15, 3.5.4.9), encoded by k141_35_49 or k141_35_50 or k141_35_51.
- 10-Formyltetrahydrofolate + H2O -> Formate + H+ + 5,6,7,8-Tetrahydrofolate in the cytosol. Formyltetrahydrofolate deformylase (EC 3.5.1.10), encoded by k141_255_74.
- ATP + Formate + 5,6,7,8-Tetrahydrofolate -> 10-Formyltetrahydrofolate + ADP + Phosphate in the cytosol. Formate-tetrahydrofolate ligase (EC 6.3.4.3), encoded by k141_35_49.
- Glycine + NAD+ + 5,6,7,8-Tetrahydrofolate -> CO2 + 5,10-Methylenetetrahydrofolate + NADH + Ammonium in the cytosol. Glycine Cleavage System (EC 1.4.4.2, 1.8.1.4, 2.1.2.10), encoded by k141_237_34 or (k141_237_32 and k141_237_35 and k141_46_46) or (k141_237_32 and k141_237_34 and k141_237_35 and k141_242_5) or (k141_237_32 and k141_237_34 and k141_237_35 and k141_46_46) or (k141_237_32 and k141_237_33 and k141_237_34 and k141_237_35 and k141_242_5).
- 5,10-Methylenetetrahydrofolate + NADP+ <-> 5,10-Methenyltetrahydrofolate + NADPH in the cytosol. Methylenetetrahydrofolate dehydrogenase (NADP) (EC 1.5.1.5), encoded by k141_35_49 or k141_35_51.
- H2O + 5,10-Methenyltetrahydrofolate -> 10-Formyltetrahydrofolate + H+ in the cytosol. Methenyltetrahydrofolate cyclohydrolase (EC 1.5.1.15, 3.5.4.9), encoded by k141_35_51.
- H2O + 5,10-Methenyltetrahydrofolate -> 5-Formyltetrahydrofolate + H+ in the cytosol. Tetrahydrofolate aminomethyltransferase (EC 2.1.2.10), encoded by k141_185_73.
- 5-Formyltetrahydrofolate + H+ -> H2O + 5,10-Methenyltetrahydrofolate in the cytosol. Aminomethyltransferase (EC 2.1.2.10), encoded by k141_237_35.
- 5-Formyltetrahydrofolate + ATP -> ADP + 5,10-Methenyltetrahydrofolate + Phosphate in the cytosol. 5 formethyltetrahydrofolate cyclo ligase (EC 6.3.3.2), encoded by k141_8_7.
- 5,10-Methylenetetrahydrofolate + NAD+ -> 5,10-Methenyltetrahydrofolate + NADH in the cytosol. Methylenetetrahydrofolate dehydrogenase  NAD (EC 1.5.1.15), encoded by k141_35_51.
- 2 H+ + 5,10-Methylenetetrahydrofolate + NADH -> 5-Methyltetrahydrofolate + NAD+ in the cytosol. 5,10-methylenetetrahydrofolate reductase (NADH) (EC 1.5.1.20), encoded by k141_185_40.
- 2 H+ + 5,10-Methylenetetrahydrofolate + NADPH -> 5-Methyltetrahydrofolate + NADP+ in the cytosol. 5 10 methylenetetrahydrofolatereductase  NADPH (EC 1.5.1.20), encoded by k141_185_40.
- Glycolaldehyde + H2O + NAD+ -> Glycolate + 2 H+ + NADH in the cytosol. Glycolaldehyde dehydrogenase (EC 1.2.1.21), encoded by k141_155_39.